Cardiolipin Biosynthesis CL(18:4(6Z,9Z,12Z,15Z)/18:4(6Z,9Z,12Z,15Z)/20:4(5Z,8Z,11Z,14Z)/16:0) (SMP0220149)

Organism: Homo sapiens
Category: Metabolic

Reactions among these elements
1. Dihydroxyacetone phosphate + NADH => Glycerol 3-phosphate + NAD; enzyme: Glycerol-3-phosphate dehydrogenase [NAD(+)], cytoplasmic (GPD1)
2. Stearidonoyl-CoA + Glycerol 3-phosphate => Coenzyme A + LysoPA(18:4(6Z,9Z,12Z,15Z)/0:0); enzyme: Glycerol-3-phosphate acyltransferase (GPAM)
3. LysoPA(18:4(6Z,9Z,12Z,15Z)/0:0) + Stearidonoyl-CoA => Coenzyme A + PA(18:4(6Z,9Z,12Z,15Z)/18:4(6Z,9Z,12Z,15Z)); enzyme: 1-Acyl-sn-glycerol-3-phosphate acyltransferase epsilon

Proteins
Glycerol-3-phosphate dehydrogenase [NAD(+)], cytoplasmic (GPD1, P21695); 1-Acyl-sn-glycerol-3-phosphate acyltransferase epsilon (AGPAT5, Q9NUQ2); Phosphatidate cytidylyltransferase 2 (CDS2, O95674); CDP-diacylglycerol--glycerol-3-phosphate 3-phosphatidyltransferase, mitochondrial (PGS1, Q32NB8); Phosphatidylglycerophosphatase and protein-tyrosine phosphatase 1 (PTPMT1, Q8WUK0); Cardiolipin synthase (CRLS1, Q9UJA2); Glycerol-3-phosphate acyltransferase

Genes in the diagram
GPAM

Metabolites
CDP-DG(20:4(5Z,8Z,11Z,14Z)/16:0); Coenzyme A; Cytidine monophosphate; Cytidine triphosphate; Dihydroxyacetone phosphate; Glycerol 3-phosphate; Hydrogen Ion; LysoPA(18:4(6Z,9Z,12Z,15Z)/0:0); NAD; NADH; PA(18:4(6Z,9Z,12Z,15Z)/18:4(6Z,9Z,12Z,15Z)); PG(16:0/16:0); Phosphate; Pyrophosphate; Stearidonoyl-CoA; Water

Summary
Cardiolipin (CL) is an important component of the inner mitochondrial membrane where it constitutes about 20% of the total lipid composition. It is essential for the optimal function of numerous enzymes that are involved in mitochondrial energy metabolism (Wikipedia). Cardiolipin biosynthesis occurs mainly in the mitochondria, but there also exists an alternative synthesis route for CDP-diacylglycerol that takes place in the endoplasmic reticulum. This second route may supplement this pathway. All membrane-localized enzymes are coloured dark green in the image. First, dihydroxyacetone phosphate (or glycerone phosphate) from glycolysis is used by the cytosolic enzyme glycerol-3-phosphate dehydrogenase [NAD(+)] to synthesize sn-glycerol 3-phosphate. Second, the mitochondrial outer membrane enzyme glycerol-3-phosphate acyltransferase esterifies an acyl-group to the sn-1 position of sn-glycerol 3-phosphate to form 1-acyl-sn-glycerol 3-phosphate (lysophosphatidic acid or LPA). Third, the enzyme 1-acyl-sn-glycerol-3-phosphate acyltransferase converts LPA into phosphatidic acid (PA or 1,2-diacyl-sn-glycerol 3-phosphate) by esterifying an acyl-group to the sn-2 position of the glycerol backbone. PA is then transferred to the inner mitochondrial membrane to continue cardiolipin synthesis. Fourth, magnesium-dependent phosphatidate cytidylyltransferase catalyzes the conversion of PA into CDP-diacylglycerol. Fifth, CDP-diacylglycerol--glycerol-3-phosphate 3-phosphatidyltransferase synthesizes phosphatidylglycerophosphate (PGP). Sixth, phosphatidylglycerophosphatase and protein-tyrosine phosphatase dephosphorylates PGP to form phosphatidylglycerol (PG). Last, cardiolipin synthase catalyzes the synthesis of cardiolipin by transferring a phosphatidyl group from a second CDP-diacylglycerol to PG. It requires a divalent metal cation cofactor.

References
PMID 16678169, PMID 21173190, PMID 22409430, PMID 16460752, PMID 24549054, PMID 7772607, PMID 14702039, PMID 17974005